A KEGG organism pathway
Organism: Luteolibacter ambystomatis (Prokaryotes > Bacteria > Verrucomicrobiota > Luteolibacter) (part 4 of 6)
Projected from a reference pathway through KEGG orthologs, so not all of it need apply to this organism.

## Reaction sequence 58 (genes listed for only part of it)
1. L-Methionine <=> S-Adenosyl-L-methionine. Orthophosphate + Diphosphate + S-Adenosyl-L-methionine <=> ATP + L-Methionine + H2O (R00177, EC 2.5.1.6). Catalysed by S-adenosylmethionine synthetase: metK (KBB96_01670).
2. S-Adenosyl-L-methionine <=> S-Adenosyl-L-homocysteine. S-Adenosyl-L-methionine + DNA cytosine <=> S-Adenosyl-L-homocysteine + 5-Methylcytosine in DNA (R04858, EC 2.1.1.37). Catalysed by DNA (cytosine-5)-methyltransferase 1: dcm (KBB96_17095), dcm (KBB96_17475).
3. S-Adenosyl-L-homocysteine <=> L-Homocysteine. S-Adenosyl-L-homocysteine + H2O <=> Adenosine + L-Homocysteine (R00192, EC 3.13.2.1). Catalysed by adenosylhomocysteinase: KBB96_01675.
4. L-Serine + L-Homocysteine <=> L-Cystathionine. Reaction R01290. No gene is listed for this step.

## Reaction sequence 59 (genes listed for only part of it)
1. L-Arginine <=> Agmatine. L-Arginine <=> Agmatine + CO2 (R00566, EC 4.1.1.19). Catalysed by arginine decarboxylase: speA (KBB96_04720).
2. Agmatine <=> Putrescine. Reaction R01157. No gene is listed for this step.
3. New starting compound: S-Adenosyl-L-methionine <=> S-Adenosylmethioninamine. S-Adenosyl-L-methionine + H+ <=> S-Adenosylmethioninamine + CO2 (R00178, EC 4.1.1.50). Catalysed by S-adenosylmethionine decarboxylase: speD (KBB96_14670).
4. S-Adenosylmethioninamine + Putrescine <=> Spermidine. S-Adenosylmethioninamine + Putrescine <=> 5'-Methylthioadenosine + Spermidine (R01920, EC 2.5.1.16). Catalysed by spermidine synthase: KBB96_14660.

## Reaction sequence 60 (genes listed for only part of it)
1. D-Ribulose 5-phosphate <=> D-Arabinose 5-phosphate. D-Arabinose 5-phosphate <=> D-Ribulose 5-phosphate (R01530, EC 5.3.1.13). Catalysed by arabinose-5-phosphate isomerase: KBB96_20205.
2. D-Arabinose 5-phosphate <=> 3-Deoxy-D-manno-octulosonate 8-phosphate. 3-Deoxy-D-manno-octulosonate 8-phosphate + Orthophosphate <=> Phosphoenolpyruvate + D-Arabinose 5-phosphate + H2O (R03254, EC 2.5.1.55). Catalysed by 2-dehydro-3-deoxyphosphooctonate aldolase (KDO 8-P synthase): kdsA (KBB96_18075).
3. 3-Deoxy-D-manno-octulosonate 8-phosphate <=> 3-Deoxy-D-manno-octulosonate. Reaction R03350. No gene is listed for this step.
4. 3-Deoxy-D-manno-octulosonate <=> CMP-3-deoxy-D-manno-octulosonate. CTP + 3-Deoxy-D-manno-octulosonate <=> Diphosphate + CMP-3-deoxy-D-manno-octulosonate (R03351, EC 2.7.7.38). Catalysed by 3-deoxy-manno-octulosonate cytidylyltransferase (CMP-KDO synthetase): kdsB (KBB96_20880).

## Reaction sequence 61 (genes listed for only part of it)
1. Tetrahydrofolate <=> 5,10-Methylenetetrahydrofolate. Reaction R00945 (rpiB), as in step 1 of reaction sequence 45.
2. 5,10-Methylenetetrahydrofolate <=> 5,10-Methenyltetrahydrofolate. 5,10-Methylenetetrahydrofolate + NADP+ <=> 5,10-Methenyltetrahydrofolate + NADPH (R01220, EC 1.5.1.5). Catalysed by methylenetetrahydrofolate dehydrogenase (NADP+) / methenyltetrahydrofolate cyclohydrolase: folD (KBB96_20505).
3. 5,10-Methenyltetrahydrofolate <=> 10-Formyltetrahydrofolate. 5,10-Methenyltetrahydrofolate + H2O <=> 10-Formyltetrahydrofolate + H+ (R01655, EC 3.5.4.9). Catalysed by methylenetetrahydrofolate dehydrogenase (NADP+) / methenyltetrahydrofolate cyclohydrolase: folD.
4. 10-Formyltetrahydrofolate <=> Tetrahydrofolate. Reaction R00943. No gene is listed for this step.

## Reaction sequence 62 (genes listed for only part of it)
1. Pimeloyl-[acyl-carrier protein] <=> 8-Amino-7-oxononanoate. Reaction R10124. No gene is listed for this step.
2. New starting compound: Pimeloyl-CoA <=> 8-Amino-7-oxononanoate. Reaction R03210. No gene is listed for this step.
3. 8-Amino-7-oxononanoate <=> 7,8-Diaminononanoate. S-Adenosyl-L-methionine + 8-Amino-7-oxononanoate <=> S-Adenosyl-4-methylthio-2-oxobutanoate + 7,8-Diaminononanoate (R03231, EC 2.6.1.62). Catalysed by adenosylmethionine---8-amino-7-oxononanoate aminotransferase: bioA (KBB96_17930).
4. 7,8-Diaminononanoate <=> Dethiobiotin. ATP + 7,8-Diaminononanoate + CO2 <=> ADP + Orthophosphate + Dethiobiotin (R03182, EC 6.3.3.3). Catalysed by dethiobiotin synthetase: bioD (KBB96_10370).
5. Dethiobiotin <=> Biotin. Dethiobiotin + Sulfur donor + 2 S-Adenosyl-L-methionine + 2 e- + 2 H+ <=> Biotin + 2 L-Methionine + 2 5'-Deoxyadenosine (R01078, EC 2.8.1.6). Catalysed by biotin synthase: bioB (KBB96_05415).

## Reaction sequence 63 (genes listed for only part of it)
1. Pyruvate <=> (R)-2-Methylmalate. Reaction R07399. No gene is listed for this step.
2. (R)-2-Methylmalate <=> 2-Methylmaleate. (R)-2-Methylmalate <=> 2-Methylmaleate + H2O (R03896, EC 4.2.1.35). Catalysed by 3-isopropylmalate/(R)-2-methylmalate dehydratase large subunit: leuC; 3-isopropylmalate/(R)-2-methylmalate dehydratase small subunit: leuD.
3. 2-Methylmaleate <=> D-erythro-3-Methylmalate. 2-Methylmaleate + H2O <=> D-erythro-3-Methylmalate (R03898, EC 4.2.1.35). Catalysed by 3-isopropylmalate/(R)-2-methylmalate dehydratase large subunit: leuC; 3-isopropylmalate/(R)-2-methylmalate dehydratase small subunit: leuD.
4. D-erythro-3-Methylmalate <=> 2-Oxobutanoate. 2-Oxobutanoate + CO2 + NADH + H+ <=> D-erythro-3-Methylmalate + NAD+ (R00994, EC 1.1.1.85). Catalysed by 3-isopropylmalate dehydrogenase: leuB.

## Reaction sequence 64 (genes listed for only part of it)
1. D-Galactose <=> alpha-D-Galactose (R10619, EC 5.1.3.3). Catalysed by aldose 1-epimerase: KBB96_00890, KBB96_07775.
2. alpha-D-Galactose <=> alpha-D-Galactose 1-phosphate. ATP + alpha-D-Galactose <=> ADP + alpha-D-Galactose 1-phosphate (R01092, EC 2.7.1.6). Catalysed by galactokinase: galK (KBB96_00865).
3. alpha-D-Galactose 1-phosphate + UDP-glucose <=> UDP-alpha-D-galactose + D-Glucose 1-phosphate. Reaction R00955. No gene is listed for this step.
4. UDP-alpha-D-galactose <=> UDP-glucose. Reaction R00291 (galE, KBB96_12955), as in step 1 of reaction sequence 32.

## Reaction sequence 65 (genes listed for only part of it)
1. D-Glucose 1-phosphate <=> dTDP-glucose. Reaction R02328. No gene is listed for this step.
2. dTDP-glucose <=> dTDP-4-oxo-6-deoxy-D-glucose. dTDP-glucose <=> dTDP-4-oxo-6-deoxy-D-glucose + H2O (R06513, EC 4.2.1.46). Catalysed by dTDP-glucose 4,6-dehydratase: rfbB (KBB96_14235), KBB96_15430.
3. dTDP-4-oxo-6-deoxy-D-glucose <=> dTDP-4-dehydro-beta-L-rhamnose (R06514, EC 5.1.3.13). Catalysed by dTDP-4-dehydrorhamnose 3,5-epimerase: KBB96_15315.
4. dTDP-4-dehydro-beta-L-rhamnose <=> dTDP-L-rhamnose. dTDP-L-rhamnose + NADP+ <=> dTDP-4-dehydro-beta-L-rhamnose + NADPH + H+ (R02777, EC 1.1.1.133). Catalysed by dTDP-4-dehydrorhamnose reductase: KBB96_14230.

## Reaction sequence 66 (genes listed for only part of it)
1. D-Glucose 1-phosphate <=> UDP-glucose. Reaction R00289 (KBB96_06385), as in step 3 of reaction sequence 25.
2. UDP-glucose <=> Amylose. Reaction R00292. No gene is listed for this step.
3. From the substrate of step 1: D-Glucose 1-phosphate <=> ADP-glucose. Reaction R00948. No gene is listed for this step.
4. ADP-glucose <=> Amylose. ADP-glucose + Amylose <=> ADP + Amylose (R02421, EC 2.4.1.21). Catalysed by starch synthase: KBB96_10120, KBB96_16135.
5. Amylose <=> Starch (R02110, EC 2.4.1.18). Catalysed by 1,4-alpha-glucan branching enzyme: KBB96_10990, KBB96_20560.

## Reaction sequence 67 (genes listed for only part of it)
1. Hydroxyproline <=> cis-4-Hydroxy-D-proline (R03296, EC 5.1.1.8). Catalysed by 4-hydroxyproline epimerase: KBB96_12490.
2. cis-4-Hydroxy-D-proline <=> 1-Pyrroline-4-hydroxy-2-carboxylate. Reaction R11428. No gene is listed for this step.
3. 1-Pyrroline-4-hydroxy-2-carboxylate <=> 2,5-Dioxopentanoate. 1-Pyrroline-4-hydroxy-2-carboxylate + H2O <=> 2,5-Dioxopentanoate + Ammonia (R02280, EC 3.5.4.22). Catalysed by 1-pyrroline-4-hydroxy-2-carboxylate deaminase: KBB96_12500.
4. 2,5-Dioxopentanoate <=> 2-Oxoglutarate. 2,5-Dioxopentanoate + NADP+ + H2O <=> 2-Oxoglutarate + NADPH + H+ (R00264, EC 1.2.1.26). Catalysed by 2,5-dioxopentanoate dehydrogenase: KBB96_12505.

## Reaction sequence 68 (genes listed for only part of it)
1. GMP <=> Guanosine. GMP + H2O <=> Guanosine + Orthophosphate (R01227, EC 3.1.3.5). Catalysed by 5'-nucleotidase: KBB96_17705.
2. Guanosine <=> Guanine. Guanosine + Orthophosphate <=> Guanine + alpha-D-Ribose 1-phosphate (R02147, EC 2.4.2.1). Catalysed by purine-nucleoside phosphorylase: KBB96_03820; purine-nucleoside/S-methyl-5'-thioadenosine phosphorylase / adenosine deaminase: KBB96_08305; purine/pyrimidine-nucleoside phosphorylase: KBB96_19250.
3. Guanine <=> Xanthine. Guanine + H2O <=> Xanthine + Ammonia (R01676, EC 3.5.4.3). Catalysed by guanine deaminase: KBB96_03645.
4. Xanthine <=> Urate. Reaction R02103 or R02107. No gene is listed for this step.

## Reaction sequence 69 (genes listed for only part of it)
1. 5-(2-Hydroxyethyl)-4-methylthiazole <=> 4-Methyl-5-(2-phosphooxyethyl)thiazole. Reaction R04448. No gene is listed for this step.
2. New starting compound: 4-Amino-5-hydroxymethyl-2-methylpyrimidine <=> 4-Amino-2-methyl-5-(phosphooxymethyl)pyrimidine. ATP + 4-Amino-5-hydroxymethyl-2-methylpyrimidine <=> ADP + 4-Amino-2-methyl-5-(phosphooxymethyl)pyrimidine (R03471, EC 2.7.1.49). Catalysed by hydroxymethylpyrimidine/phosphomethylpyrimidine kinase: thiD.
3. 4-Amino-2-methyl-5-(phosphooxymethyl)pyrimidine <=> 4-Amino-5-hydroxymethyl-2-methylpyrimidine diphosphate. Reaction R04509 (thiD), as in step 7 of reaction sequence 46.
4. 4-Amino-5-hydroxymethyl-2-methylpyrimidine diphosphate + 4-Methyl-5-(2-phosphooxyethyl)thiazole <=> Thiamin monophosphate. 4-Amino-5-hydroxymethyl-2-methylpyrimidine diphosphate + 4-Methyl-5-(2-phosphooxyethyl)thiazole <=> Diphosphate + Thiamin monophosphate (R03223, EC 2.5.1.3). Catalysed by thiamine-phosphate pyrophosphorylase: thiE.

## Reaction sequence 70 (genes listed for only part of it)
1. D-Fructose 6-phosphate <=> D-Glucosamine 6-phosphate. L-Glutamine + D-Fructose 6-phosphate <=> L-Glutamate + D-Glucosamine 6-phosphate (R00768, EC 2.6.1.16). Catalysed by glutamine---fructose-6-phosphate transaminase (isomerizing): glmS (KBB96_00140).
2. D-Glucosamine 6-phosphate <=> alpha-D-Glucosamine 1-phosphate. alpha-D-Glucosamine 1-phosphate <=> D-Glucosamine 6-phosphate (R02060, EC 5.4.2.10). Catalysed by phosphoglucosamine mutase: KBB96_00150, KBB96_11020.
3. alpha-D-Glucosamine 1-phosphate <=> N-Acetyl-alpha-D-glucosamine 1-phosphate. Reaction R05332. No gene is listed for this step.
4. N-Acetyl-alpha-D-glucosamine 1-phosphate <=> UDP-N-acetyl-alpha-D-glucosamine. Reaction R00416. No gene is listed for this step.
5. UDP-N-acetyl-alpha-D-glucosamine <=> UDP-N-acetyl-3-(1-carboxyvinyl)-D-glucosamine. Phosphoenolpyruvate + UDP-N-acetyl-alpha-D-glucosamine <=> UDP-N-acetyl-3-(1-carboxyvinyl)-D-glucosamine + Orthophosphate (R00660, EC 2.5.1.7). Catalysed by UDP-N-acetylglucosamine 1-carboxyvinyltransferase: murA (KBB96_06670).
6. UDP-N-acetyl-3-(1-carboxyvinyl)-D-glucosamine <=> UDP-N-acetylmuramate. Reaction R03191 or R03192. No gene is listed for this step.

## Reaction sequence 71 (genes listed for only part of it)
1. D-Fructose 6-phosphate <=> D-Mannose 6-phosphate. D-Mannose 6-phosphate <=> D-Fructose 6-phosphate (R00772, EC 5.3.1.8). Catalysed by mannose-6-phosphate isomerase: KBB96_07815.
2. D-Mannose 6-phosphate <=> D-Mannose 1-phosphate. Reaction R01818. No gene is listed for this step.
3. D-Mannose 1-phosphate <=> GDP-mannose. GTP + D-Mannose 1-phosphate <=> Diphosphate + GDP-mannose (R00885, EC 2.7.7.13). Catalysed by mannose-1-phosphate guanylyltransferase: KBB96_18495; mannose-1-phosphate guanylyltransferase: KBB96_19125.
4. GDP-mannose <=> GDP-4-dehydro-6-deoxy-D-mannose. Reaction R00888 (gmd), as in step 1 of reaction sequence 31.
5. GDP-4-dehydro-6-deoxy-D-mannose <=> GDP-4-amino-4,6-dideoxy-alpha-D-mannose. Reaction R10460. No gene is listed for this step.

## Reaction sequence 72 (genes listed for only part of it)
1. 3-Phospho-D-glycerate <=> 3-Phosphonooxypyruvate. 3-Phospho-D-glycerate + NAD+ <=> 3-Phosphonooxypyruvate + NADH + H+ (R01513, EC 1.1.1.95). Catalysed by D-3-phosphoglycerate dehydrogenase / 2-oxoglutarate reductase: KBB96_00085, KBB96_02785.
2. 3-Phosphonooxypyruvate <=> O-Phospho-L-serine. Reaction R04173. No gene is listed for this step.
3. O-Phospho-L-serine <=> L-Serine. O-Phospho-L-serine + H2O <=> L-Serine + Orthophosphate (R00582, EC 3.1.3.3). Catalysed by phosphoserine phosphatase: KBB96_05400.

## Reaction sequence 73 (genes listed for only part of it)
1. Triacylglycerol <=> 1,2-Diacyl-sn-glycerol. Triacylglycerol + H2O <=> 1,2-Diacyl-sn-glycerol + Fatty acid (R02250, EC 3.1.1.3). Catalysed by triacylglycerol lipase: KBB96_05655.
2. 1,2-Diacyl-sn-glycerol <=> 1-Acylglycerol. 1,2-Diacyl-sn-glycerol + H2O <=> 1-Acylglycerol + Fatty acid (R02687, EC 3.1.1.3). Catalysed by triacylglycerol lipase: KBB96_05655.
3. 1-Acylglycerol <=> Glycerol. Reaction R01351. No gene is listed for this step.

## Reaction sequence 74
1. Starch <=> D-Glucose 1-phosphate. Starch + Orthophosphate <=> Amylose + D-Glucose 1-phosphate (R02111, EC 2.4.1.1). Catalysed by glycogen phosphorylase: glgP (KBB96_16710); 4-alpha-glucanotransferase: KBB96_06835.
2. D-Glucose 1-phosphate <=> D-Glucose 6-phosphate (R08639, EC 5.4.2.2). Catalysed by phosphoglucomutase: KBB96_05465.

## Further reactions
- 3-Hydroxypropionyl-CoA <=> Propenoyl-CoA. 3-Hydroxypropionyl-CoA <=> Propenoyl-CoA + H2O (R03045, EC 4.2.1.17). Catalysed by 3-hydroxyacyl-CoA dehydrogenase / enoyl-CoA hydratase / 3-hydroxybutyryl-CoA epimerase: KBB96_12880.
- trans,trans-Farnesyl diphosphate <=> Presqualene diphosphate. 2 trans,trans-Farnesyl diphosphate <=> Diphosphate + Presqualene diphosphate (R00702, EC 2.5.1.21). Catalysed by farnesyl-diphosphate farnesyltransferase: KBB96_12525.
- Presqualene diphosphate <=> Squalene. Presqualene diphosphate + NADPH + H+ <=> Diphosphate + Squalene + NADP+ (R02872, EC 2.5.1.21). Catalysed by farnesyl-diphosphate farnesyltransferase: KBB96_12525.
- 3-Oxo-OPC8-CoA <=> OPC6-CoA. OPC6-CoA + Acetyl-CoA <=> CoA + 3-Oxo-OPC8-CoA (R07891, EC 2.3.1.16). Catalysed by acetyl-CoA acyltransferase: KBB96_12875.
- 3-Oxo-OPC6-CoA <=> OPC4-CoA. OPC4-CoA + Acetyl-CoA <=> CoA + 3-Oxo-OPC6-CoA (R07895, EC 2.3.1.16). Catalysed by acetyl-CoA acyltransferase: KBB96_12875.
- 3-Oxo-OPC4-CoA <=> (+)-7-Isojasmonic acid CoA. (+)-7-Isojasmonic acid CoA + Acetyl-CoA <=> CoA + 3-Oxo-OPC4-CoA (R07899, EC 2.3.1.16). Catalysed by acetyl-CoA acyltransferase: KBB96_12875.
- 2-Oxoglutarate <=> L-Glutamate. L-Glutamate + NADP+ + H2O <=> 2-Oxoglutarate + Ammonia + NADPH + H+ (R00248, EC 1.4.1.13, 1.4.1.3). Catalysed by glutamate dehydrogenase (NAD(P)+): KBB96_16505; glutamate synthase (NADPH) large chain: gltB (KBB96_08710).
- 5'-Methylthioadenosine <=> S-Methyl-5-thio-D-ribose 1-phosphate. 5'-Methylthioadenosine + Orthophosphate <=> Adenine + S-Methyl-5-thio-D-ribose 1-phosphate (R01402, EC 2.4.2.28). Catalysed by 5'-methylthioadenosine phosphorylase: mtnP (KBB96_06705); purine-nucleoside/S-methyl-5'-thioadenosine phosphorylase / adenosine deaminase: KBB96_08305.
- Uroporphyrinogen III <=> Precorrin 2. 2 S-Adenosyl-L-methionine + Uroporphyrinogen III <=> 2 S-Adenosyl-L-homocysteine + Precorrin 2 (R03194, EC 2.1.1.107). Catalysed by uroporphyrinogen III methyltransferase / synthase: cobA.
- Sirohydrochlorin <=> Cobalt-sirohydrochlorin. Sirohydrochlorin + Cobalt ion <=> Cobalt-sirohydrochlorin + 2 H+ (R05807, EC 4.99.1.3). Catalysed by sirohydrochlorin cobaltochelatase: KBB96_07150.
- Geranylgeranyl diphosphate <=> Prephytoene diphosphate. 2 Geranylgeranyl diphosphate <=> Diphosphate + Prephytoene diphosphate (R02065, EC 2.5.1.32). Catalysed by 15-cis-phytoene synthase: KBB96_16090.
- Prephytoene diphosphate <=> 15-cis-Phytoene. Prephytoene diphosphate <=> Diphosphate + 15-cis-Phytoene (R04218, EC 2.5.1.32). Catalysed by 15-cis-phytoene synthase: KBB96_16090.
- 2-Phosphoglycolate <=> Glycolate. 2-Phosphoglycolate + H2O <=> Glycolate + Orthophosphate (R01334, EC 3.1.3.18). Catalysed by phosphoglycolate phosphatase: KBB96_20585.
- Glycolate + Oxygen <=> Glyoxylate + Hydrogen peroxide (R00475, EC 1.1.3.15). Catalysed by glycolate dehydrogenase FAD-linked subunit: KBB96_16715.
- Malonyl-[acp] methyl ester <=> 3-Ketoglutaryl-[acp] methyl ester. Malonyl-[acp] methyl ester + Malonyl-[acyl-carrier protein] <=> 3-Ketoglutaryl-[acp] methyl ester + CO2 + Acyl-carrier protein (R10115, EC 2.3.1.179). Catalysed by 3-oxoacyl-[acyl-carrier-protein] synthase II: fabF.
- 3-Ketoglutaryl-[acp] methyl ester <=> 3-Hydroxyglutaryl-[acp] methyl ester. 3-Ketoglutaryl-[acp] methyl ester + NADPH + H+ <=> 3-Hydroxyglutaryl-[acp] methyl ester + NADP+ (R10116, EC 1.1.1.100). Catalysed by 3-oxoacyl-[acyl-carrier protein] reductase: KBB96_08645, KBB96_08715, fabG, KBB96_16595.
- Glutaryl-[acp] methyl ester <=> 3-Ketopimeloyl-[acp] methyl ester. Glutaryl-[acp] methyl ester + Malonyl-[acyl-carrier protein] <=> 3-Ketopimeloyl-[acp] methyl ester + CO2 + Acyl-carrier protein (R10119, EC 2.3.1.179). Catalysed by 3-oxoacyl-[acyl-carrier-protein] synthase II: fabF.
- 3-Ketopimeloyl-[acp] methyl ester <=> 3-Hydroxypimeloyl-[acp] methyl ester. 3-Ketopimeloyl-[acp] methyl ester + NADPH + H+ <=> 3-Hydroxypimeloyl-[acp] methyl ester + NADP+ (R10120, EC 1.1.1.100). Catalysed by 3-oxoacyl-[acyl-carrier protein] reductase: KBB96_08645, KBB96_08715, fabG, KBB96_16595.
- Uridine <=> alpha-D-Ribose 1-phosphate. Uridine + Orthophosphate <=> Uracil + alpha-D-Ribose 1-phosphate (R01876, EC 2.4.2.2). Catalysed by purine/pyrimidine-nucleoside phosphorylase: KBB96_19250.
- D-Ribulose 1-phosphate <=> Glycerone phosphate. D-Ribulose 1-phosphate <=> Glycerone phosphate + Glycolaldehyde (R12696, EC 4.1.2.17). Catalysed by L-fuculose-phosphate aldolase: KBB96_07945.
- 2-Methoxy-6-all-trans-polyprenyl-1,4-benzoquinol <=> 5-Methoxy-2-methyl-3-(all-trans-polyprenyl)benzene-1,4-diol. S-Adenosyl-L-methionine + 2-Methoxy-6-all-trans-polyprenyl-1,4-benzoquinol <=> S-Adenosyl-L-homocysteine + 5-Methoxy-2-methyl-3-(all-trans-polyprenyl)benzene-1,4-diol (R09737, EC 2.1.1.201). Catalysed by demethylmenaquinone methyltransferase / 2-methoxy-6-polyprenyl-1,4-benzoquinol methylase: KBB96_10460.
- UDP-glucose <=> UDP-glucuronate. UDP-glucose + H2O + 2 NAD+ <=> UDP-glucuronate + 2 NADH + 2 H+ (R00286, EC 1.1.1.22). Catalysed by UDPglucose 6-dehydrogenase: KBB96_00285.
- D-Xylulose <=> D-Xylulose 5-phosphate. ATP + D-Xylulose <=> ADP + D-Xylulose 5-phosphate (R01639, EC 2.7.1.17). Catalysed by xylulokinase: KBB96_03740, KBB96_20495.
- (GlcA)2 (GlcNAc)2 (S)2 <=> (GlcA)2 (GlcNAc)1 (S)2. G13038 + H2O <=> G13039 + N-Acetyl-D-glucosamine (R07816, EC 3.2.1.50). Catalysed by alpha-N-acetylglucosaminidase: KBB96_10605, KBB96_15540, KBB96_19430.
- Phenylacetic acid <=> Phenylacetyl-CoA. ATP + Phenylacetic acid + CoA <=> AMP + Diphosphate + Phenylacetyl-CoA (R02539, EC 6.2.1.30). Catalysed by phenylacetate-CoA ligase: KBB96_12870.
- 5-Carboxy-2-pentenoyl-CoA <=> (3S)-3-Hydroxyadipyl-CoA. 5-Carboxy-2-pentenoyl-CoA + H2O <=> (3S)-3-Hydroxyadipyl-CoA (R06942, EC 4.2.1.17). Catalysed by 3-hydroxyacyl-CoA dehydrogenase / enoyl-CoA hydratase / 3-hydroxybutyryl-CoA epimerase: KBB96_12880.
- (3S)-3-Hydroxyadipyl-CoA <=> 3-Oxoadipyl-CoA. (3S)-3-Hydroxyadipyl-CoA + NAD+ <=> 3-Oxoadipyl-CoA + NADH + H+ (R06941, EC 1.1.1.35). Catalysed by 3-hydroxyacyl-CoA dehydrogenase / enoyl-CoA hydratase / 3-hydroxybutyryl-CoA epimerase: KBB96_12880.
- 3-Oxoadipyl-CoA <=> Succinyl-CoA. Succinyl-CoA + Acetyl-CoA <=> CoA + 3-Oxoadipyl-CoA (R00829, EC 2.3.1.16). Catalysed by acetyl-CoA acyltransferase: KBB96_12875.
- 3,4-Dihydroxy-L-phenylalanine <=> 4,5-seco-Dopa. 3,4-Dihydroxy-L-phenylalanine + Oxygen <=> 4,5-seco-Dopa (R08836, EC 1.13.11.-). Catalysed by 4,5-DOPA dioxygenase extradiol: ygiD (KBB96_08990).
- Fe-coproporphyrin III <=> Heme. Fe-coproporphyrin III + 2 Hydrogen peroxide <=> Heme + 2 CO2 + 4 H2O (R11522, EC 1.3.98.5). Catalysed by hydrogen peroxide-dependent heme synthase: KBB96_11785.
- L-Leucine <=> 4-Methyl-2-oxopentanoate. L-Leucine + 2-Oxoglutarate <=> 4-Methyl-2-oxopentanoate + L-Glutamate (R01090, EC 2.6.1.42). Catalysed by branched-chain amino acid aminotransferase: KBB96_07320, ilvE.
- GDP-mannose <=> GDP-L-galactose (R00889, EC 5.1.3.18). Catalysed by GDP-D-mannose 3', 5'-epimerase: KBB96_15395.
- Isopenicillin N <=> Penicillin N (R04147, EC 5.1.1.17). Catalysed by isopenicillin-N epimerase: KBB96_08940.
- Oxaloacetate <=> L-Aspartate. L-Aspartate + 2-Oxoglutarate <=> Oxaloacetate + L-Glutamate (R00355, EC 2.6.1.1). Catalysed by aspartate aminotransferase: KBB96_13115.
- Anthraniloyl-CoA <=> 2-Methylquinolin-4-ol. Anthraniloyl-CoA + 2 Malonyl-CoA <=> 2-Methylquinolin-4-ol + 3 CO2 + 3 CoA (R12049, EC 2.3.1.-). Catalysed by acyl carrier protein: KBB96_20810.
- Indoleglycerol phosphate <=> Indole. Indoleglycerol phosphate <=> Indole + D-Glyceraldehyde 3-phosphate (R02340, EC 4.2.1.20). Catalysed by tryptophan synthase alpha chain: trpA; tryptophan synthase beta chain: trpB.
- Acetate <=> Acetyl-CoA. ATP + Acetate + CoA <=> AMP + Diphosphate + Acetyl-CoA (R00235, EC 6.2.1.1). Catalysed by acetyl-CoA synthetase: acs (KBB96_18565).
- L-Gulonate <=> L-Gulono-1,4-lactone. L-Gulono-1,4-lactone + H2O <=> L-Gulonate (R02933, EC 3.1.1.17). Catalysed by gluconolactonase: KBB96_13780.
- 5,10-Methylenetetrahydrofolate <=> 5-Methyltetrahydrofolate. 5-Methyltetrahydrofolate + NAD+ <=> 5,10-Methylenetetrahydrofolate + NADH + H+ (R07168, EC 1.5.1.54). Catalysed by methylenetetrahydrofolate reductase (NADH): metF (KBB96_00630).
- Thiamin monophosphate <=> Thiamine. Thiamin monophosphate + H2O <=> Thiamine + Orthophosphate (R02135, EC 3.1.3.100). Catalysed by ribosome biogenesis GTPase / thiamine phosphate phosphatase: rsgA (KBB96_16150).
- L-Threonine <=> 2-Oxobutanoate. L-Threonine <=> 2-Oxobutanoate + Ammonia (R00996, EC 4.3.1.19). Catalysed by threonine dehydratase: KBB96_00180.
- (Gal)1 (GlcNAc)2 (S)1 <=> (Gal)1 (GlcNAc)1 (S)1. G13074 + H2O <=> G01391 + N-Acetyl-D-glucosamine (R07809, EC 3.2.1.52). Catalysed by hexosaminidase: KBB96_07080, KBB96_10775, KBB96_12700, KBB96_16395, KBB96_18545, KBB96_20335, KBB96_20350.
- (Gal)1 (GlcNAc)2 (S)2 <=> (Gal)1 (GlcNAc)1 (S)1. G13073 + H2O <=> G01391 + N-Acetyl-D-glucosamine 6-sulfate (R07810, EC 3.2.1.52). Catalysed by hexosaminidase: KBB96_07080, KBB96_10775, KBB96_12700, KBB96_16395, KBB96_18545, KBB96_20335, KBB96_20350.
- 7,8-Dihydroneopterin 3'-triphosphate <=> 6-Pyruvoyltetrahydropterin. 7,8-Dihydroneopterin 3'-triphosphate <=> 6-Pyruvoyltetrahydropterin + Triphosphate (R04286, EC 4.2.3.12). Catalysed by 6-pyruvoyltetrahydropterin/6-carboxytetrahydropterin synthase: queD.
- Ammonia <=> L-Glutamine. ATP + L-Glutamate + Ammonia <=> ADP + Orthophosphate + L-Glutamine (R00253, EC 6.3.1.2). Catalysed by glutamine synthetase: KBB96_12980.
- (2R)-3-Sulfolactate <=> 3-Sulfopyruvate. (2R)-3-Sulfolactate + NAD+ <=> 3-Sulfopyruvate + NADH + H+ (R07136, EC 1.1.1.37). Catalysed by malate dehydrogenase: KBB96_01285.
- D-Glucuronate <=> D-Fructuronate (R01482, EC 5.3.1.12). Catalysed by glucuronate isomerase: uxaC.
- O-Phospho-L-homoserine <=> L-Threonine. O-Phospho-L-homoserine + H2O <=> L-Threonine + Orthophosphate (R01466, EC 4.2.3.1). Catalysed by threonine synthase: thrC (KBB96_18225).
- L-Serine <=> Pyruvate. L-Serine <=> Pyruvate + Ammonia (R00220, EC 4.3.1.17, 4.3.1.19). Catalysed by L-serine dehydratase: KBB96_18185; threonine dehydratase: KBB96_00180.
- 8-Amino-7-(carboxyamino)nonanoate <=> Dethiobiotin. 8-Amino-7-(carboxyamino)nonanoate + ATP <=> Dethiobiotin + ADP + Orthophosphate (R12934, EC 6.3.3.3). Catalysed by dethiobiotin synthetase: bioD.
- UDP-N-acetyl-alpha-D-glucosamine <=> UDP-N-acetyl-2-amino-2-deoxy-D-glucuronate. UDP-N-acetyl-alpha-D-glucosamine + 2 NAD+ + H2O <=> UDP-N-acetyl-2-amino-2-deoxy-D-glucuronate + 2 NADH + 2 H+ (R00421, EC 1.1.1.136). Catalysed by UDP-N-acetyl-D-glucosamine dehydrogenase: KBB96_15420.
- UDP-N-acetyl-2-amino-2-deoxy-D-glucuronate <=> UDP-2-acetamido-2-deoxy-alpha-D-ribo-hex-3-uluronate. UDP-N-acetyl-2-amino-2-deoxy-D-glucuronate + NAD+ <=> UDP-2-acetamido-2-deoxy-alpha-D-ribo-hex-3-uluronate + NADH + H+ (R10140, EC 1.1.1.335). Catalysed by UDP-N-acetyl-2-amino-2-deoxyglucuronate dehydrogenase: KBB96_04240.
- 1D-myo-Inositol 3-phosphate <=> myo-Inositol. 1D-myo-Inositol 3-phosphate + H2O <=> myo-Inositol + Orthophosphate (R01187, EC 3.1.3.25). Catalysed by myo-inositol-1(or 4)-monophosphatase: KBB96_19220.
- L-Tyrosine <=> 3,4-Dihydroxy-L-phenylalanine. L-Tyrosine + Oxygen <=> 3,4-Dihydroxy-L-phenylalanine + H2O (R00731, EC 1.14.18.1). Catalysed by tyrosinase: KBB96_04140.
- (S)-1-Pyrroline-5-carboxylate <=> L-Proline. L-Proline + NAD+ <=> (S)-1-Pyrroline-5-carboxylate + NADH + H+ (R01248, EC 1.5.1.2). Catalysed by pyrroline-5-carboxylate reductase: proC.
- N-Acetylmuramate <=> N-Acetylmuramic acid alpha-1-phosphate. N-Acetylmuramate + ATP <=> N-Acetylmuramic acid alpha-1-phosphate + ADP (R11024, EC 2.7.1.221). Catalysed by N-acetylmuramate 1-kinase: KBB96_19075.
- Prephenate <=> Phenylpyruvate. Prephenate <=> Phenylpyruvate + H2O + CO2 (R01373, EC 4.2.1.51). Catalysed by chorismate mutase / prephenate dehydratase: pheA.
- Phenylpyruvate <=> L-Phenylalanine. L-Phenylalanine + 2-Oxoglutarate <=> Phenylpyruvate + L-Glutamate (R00694, EC 2.6.1.1, 2.6.1.9). Catalysed by aspartate aminotransferase: KBB96_13115; histidinol-phosphate aminotransferase: KBB96_10455.
- 4-Aminobutanoate <=> Succinate semialdehyde. 4-Aminobutanoate + 2-Oxoglutarate <=> Succinate semialdehyde + L-Glutamate (R01648, EC 2.6.1.19). Catalysed by 4-aminobutyrate aminotransferase: KBB96_14940.
- Pectin <=> Pectate. Pectin + n H2O <=> n Methanol + Pectate (R02362, EC 3.1.1.11). Catalysed by pectinesterase: KBB96_06940.
- L-Arogenate <=> L-Phenylalanine. L-Arogenate <=> L-Phenylalanine + H2O + CO2 (R00691, EC 4.2.1.51). Catalysed by chorismate mutase / prephenate dehydratase: pheA.
- Nitrite <=> Ammonia. Ammonia + 2 H2O + 6 Oxidized ferredoxin <=> Nitrite + 6 Reduced ferredoxin + 6 H+ (R00790, EC 1.7.7.1). Catalysed by ferredoxin-nitrite reductase: KBB96_01590.
- Ubiquinone + NADH + H+ => Ubiquinol + NAD+. Ubiquinone + NADH + H+ + 4 H+ <=> Ubiquinol + NAD+ + 4 H+ (R11945, EC 7.1.1.2). Catalysed by NADH-quinone oxidoreductase subunit A: KBB96_20140; NADH-quinone oxidoreductase subunit B: nuoB (KBB96_11075); NADH-quinone oxidoreductase subunit C: KBB96_11070; NADH-quinone oxidoreductase subunit D: KBB96_01720; NADH-quinone oxidoreductase subunit E: KBB96_01710; NADH-quinone oxidoreductase subunit F: nuoF (KBB96_01705); NADH-quinone oxidoreductase subunit G: KBB96_01935; NADH-quinone oxidoreductase subunit H: KBB96_01925; NADH-quinone oxidoreductase subunit I: KBB96_01915; NADH-quinone oxidoreductase subunit J: KBB96_01905; NADH-quinone oxidoreductase subunit K: nuoK (KBB96_01900); NADH-quinone oxidoreductase subunit L: nuoL (KBB96_01895); NADH-quinone oxidoreductase subunit M: KBB96_01890; NADH-quinone oxidoreductase subunit N: KBB96_01885.
- D-Ribose 5-phosphate <=> 5-Phospho-alpha-D-ribose 1-diphosphate. ATP + D-Ribose 5-phosphate <=> AMP + 5-Phospho-alpha-D-ribose 1-diphosphate (R01049, EC 2.7.6.1). Catalysed by ribose-phosphate pyrophosphokinase: KBB96_15160.
- 2-Oxoadipate <=> Glutaryl-CoA. 2-Oxoadipate + CoA + NAD+ <=> Glutaryl-CoA + CO2 + NADH + H+ (R01933, EC 1.2.1.-). Catalysed by dihydrolipoyl dehydrogenase: lpdA; 2-oxoglutarate dehydrogenase E2 component (dihydrolipoamide succinyltransferase): sucB, KBB96_11915.
- Malonyl-[acyl-carrier protein] + Hexadecanoyl-[acp] <=> 3-Oxostearoyl-[acp]. Hexadecanoyl-[acp] + Malonyl-[acyl-carrier protein] <=> 3-Oxostearoyl-[acp] + Acyl-carrier protein + CO2 (R07762, EC 2.3.1.179). Catalysed by 3-oxoacyl-[acyl-carrier-protein] synthase II: fabF.
- 3-Oxostearoyl-[acp] <=> (3R)-3-Hydroxyoctadecanoyl-[acyl-carrier protein]. 3-Oxostearoyl-[acp] + NADPH + H+ <=> (3R)-3-Hydroxyoctadecanoyl-[acyl-carrier protein] + NADP+ (R07763, EC 1.1.1.100). Catalysed by 3-oxoacyl-[acyl-carrier protein] reductase: KBB96_08645, KBB96_08715, fabG, KBB96_16595.
- CoA <=> Acyl-carrier protein. CoA + Apo-[acyl-carrier protein] <=> Adenosine 3',5'-bisphosphate + Acyl-carrier protein (R01625, EC 2.7.8.7, 2.7.8.-). Catalysed by holo-[acyl-carrier protein] synthase: acpS (KBB96_05835); 4'-phosphopantetheinyl transferase: KBB96_12110.
- Pantetheine 4'-phosphate <=> Dephospho-CoA. Dephospho-CoA + H2O <=> Pantetheine 4'-phosphate + AMP (R03036, EC 3.6.1.9). Catalysed by nucleoside triphosphate diphosphatase: mazG (KBB96_17515).
- (S)-3-Hydroxybutanoyl-CoA <=> (R)-3-Hydroxybutanoyl-CoA (R03276, EC 5.1.2.3). Catalysed by 3-hydroxyacyl-CoA dehydrogenase / enoyl-CoA hydratase / 3-hydroxybutyryl-CoA epimerase: KBB96_12880.
- Crotonoyl-CoA <=> Butanoyl-CoA. Butanoyl-CoA + NAD+ <=> Crotonoyl-CoA + NADH + H+ (R01171, EC 1.3.1.44). Catalysed by enoyl-[acyl-carrier protein] reductase / trans-2-enoyl-CoA reductase (NAD+): KBB96_03870.
- 3-Oxopropanoate <=> beta-Alanine. beta-Alanine + 2-Oxoglutarate <=> 3-Oxopropanoate + L-Glutamate (R00908, EC 2.6.1.19). Catalysed by 4-aminobutyrate aminotransferase: KBB96_14940.
- Propanoyl-CoA <=> Propanoyl phosphate. Propanoyl-CoA + Orthophosphate <=> Propanoyl phosphate + CoA (R00921, EC 2.3.1.8). Catalysed by phosphate acetyltransferase: KBB96_20530; putative phosphotransacetylase: KBB96_07990.
- Propanoyl-CoA <=> 2-Methylacetoacetyl-CoA. Propanoyl-CoA + Acetyl-CoA <=> CoA + 2-Methylacetoacetyl-CoA (R00927, EC 2.3.1.16). Catalysed by acetyl-CoA acyltransferase: KBB96_12875.
- 2,5-Dichloro-4-oxohex-2-enedioate <=> 2,5-Dichloro-carboxymethylenebut-2-en-4-olide. 2,5-Dichloro-carboxymethylenebut-2-en-4-olide + H2O <=> 2,5-Dichloro-4-oxohex-2-enedioate (R06835, EC 3.1.1.45). Catalysed by carboxymethylenebutenolidase: KBB96_08980.
- L-Glutamate <=> L-Glutamine. L-Glutamine + H2O <=> L-Glutamate + Ammonia (R00256, EC 6.3.5.5). Catalysed by carbamoyl-phosphate synthase large subunit: carB; carbamoyl-phosphate synthase small subunit: carA.
- L-Glutamate <=> D-Glutamate (R00260, EC 5.1.1.3). Catalysed by glutamate racemase: KBB96_00155.
- 2-Oxoglutarate <=> L-Glutamate. 2 L-Glutamate + NADP+ <=> L-Glutamine + 2-Oxoglutarate + NADPH + H+ (R00114, EC 1.4.1.13). Catalysed by glutamate synthase (NADPH) large chain: gltB.
- L-Glutamate <=> (S)-1-Pyrroline-5-carboxylate. (S)-1-Pyrroline-5-carboxylate + NAD+ + 2 H2O <=> L-Glutamate + NADH + H+ (R00707, EC 1.2.1.88). Catalysed by RHH-type transcriptional regulator, proline utilization regulon repressor / proline dehydrogenase / delta 1-pyrroline-5-carboxylate dehydrogenase: KBB96_06275.
- 2-Oxoglutarate <=> L-Glutamate. L-Glutamate + NAD+ + H2O <=> 2-Oxoglutarate + Ammonia + NADH + H+ (R00243, EC 1.4.1.3). Catalysed by glutamate dehydrogenase (NAD(P)+): KBB96_16505.
- (4R)-4-Hydroxy-2-oxoglutarate <=> L-erythro-4-Hydroxyglutamate. L-erythro-4-Hydroxyglutamate + 2-Oxoglutarate <=> (4R)-4-Hydroxy-2-oxoglutarate + L-Glutamate (R05052, EC 2.6.1.1). Catalysed by aspartate aminotransferase: KBB96_13115.
- L-erythro-4-Hydroxyglutamate <=> L-1-Pyrroline-3-hydroxy-5-carboxylate. L-1-Pyrroline-3-hydroxy-5-carboxylate + NAD+ + 2 H2O <=> L-erythro-4-Hydroxyglutamate + NADH + H+ (R04444, EC 1.2.1.88). Catalysed by RHH-type transcriptional regulator, proline utilization regulon repressor / proline dehydrogenase / delta 1-pyrroline-5-carboxylate dehydrogenase: KBB96_06275.

The pathway described above: Metabolic pathways - Luteolibacter ambystomatis
KEGG pathway lamb01100
